Glyoxylate and dicarboxylate metabolism in Staphylococcus capitis subsp. capitis
Subsystem of KBase model GCF_001028645.1, a genome-scale metabolic model of Staphylococcus capitis subsp. capitis. It holds 8 reactions and 11 genes.
The model file names no subsystems; reactions are grouped by the subsystem or pathway that their identifiers have in BiGG, VMH, KEGG or MetaCyc, so a group may be only a fragment of its pathway.

1. hydrogen-peroxide:hydrogen-peroxide oxidoreductase, EC 1.11.1.21, 1.11.1.6
   2 H2O2 => 2 H2O + O2  (cytosol)
   Genes: ayp1020_RS03145

2. L-Glutamate:ferredoxin oxidoreductase (transaminating), EC 1.4.7.1
   2 L-Glutamate + 2 Oxidizedferredoxin <=> 2-Oxoglutarate + L-Glutamine + 2 H+ + 2 Reducedferredoxin  (cytosol)
   Genes: ayp1020_RS08050

3. Formate:NAD+ oxidoreductase, EC 1.17.1.9, 1.2.1.2
   NAD + Formate => NADH + CO2  (cytosol)
   Genes: ayp1020_RS07285 or ayp1020_RS00025 or ayp1020_RS07135

4. 2-Phosphoglycolate phosphohydrolase, EC 3.1.3.18
   H2O + 2-Phosphoglycolate => Phosphate + Glycolate  (cytosol)
   Genes: ayp1020_RS07355 and ayp1020_RS11315

5. Glycolate:NADP+ oxidoreductase, EC 1.1.1.26, 1.1.1.79
   NADP + Glycolate <=> NADPH + Glyoxalate + H+  (cytosol)
   Genes: ayp1020_RS00970 and ayp1020_RS07260

6. Glycolate:NAD+ oxidoreductase, EC 1.1.1.26, 1.1.1.29, 1.1.99.14
   NAD + Glycolate <=> NADH + Glyoxalate + H+  (cytosol)
   Genes: ayp1020_RS00970 and ayp1020_RS07260

7. aldehyde dehydrogenase (glyoxylate, NAD)
   H2O + NAD + Glyoxalate <=> NADH + 2 H+ + Oxalate  (cytosol)
   Genes: ayp1020_RS06415 and ayp1020_RS05870

8. glycolaldehyde:NAD+ oxidoreductase, EC 1.2.1.21
   H2O + NAD + Glycolaldehyde => NADH + 2 H+ + Glycolate  (cytosol)